Cysteine and methionine metabolism in an organism or community that the file does not name
Subsystem of Model Exported from COBRA Toolbox (emilpaulitz/PCM), a genome-scale metabolic model of an organism or community that the file does not name. It holds 48 reactions and 16 genes.

1. ATP:L-aspartate 4-phosphotransferase (R00480_EXP_1), EC 2.7.2.4
   Adenosine 5-triphosphate + Aspartate + 69.1767 prot_G00116 => Adenosine 5-diphosphate + Aspartyl-4-phosphate  (chloroplast)
   Genes: ATSus_1_1G37910

2. L-Aspartate-4-semialdehyde:NADP+ oxidoreductase (phosphorylating) (reversible) (R02291_REV), EC 1.2.1.11
   Nicotinamide adenine dinucleotide phosphate - reduced + H+, proton + Aspartyl-4-phosphate + 0.447505 prot_standard => Nicotinamide adenine dinucleotide phosphate + Orthophosphate + Aspartate 4-semialdehyde  (chloroplast)

3. L-Homoserine:NAD+ oxidoreductase (reversible) (R01773_REV_EXP_1), EC 1.1.1.3
   Nicotinamide adenine dinucleotide - reduced + H+, proton + Aspartate 4-semialdehyde + 0.155842 prot_G00116 => Homoserine + Nicotinamide adenine dinucleotide  (chloroplast)
   Genes: ATSus_1_1G37910

4. H-Ser kinase (HSerK_h), EC 2.7.1.39
   Adenosine 5-triphosphate + Homoserine + 0.216762 prot_G00548 => Adenosine 5-diphosphate + H+, proton + O-Phosphohomoserine  (chloroplast)
   Genes: ATSus_1_2G17270

5. L-Cysteine:2-oxoglutarate aminotransferase (R00895_EXP_1), EC 2.6.1.1
   alpha-Ketoglutarate, 2-Oxoglutarate + H+, proton + Cysteine + 0.0205401 prot_G00542 => Glutamate + Mercaptopyruvate  (chloroplast)
   Genes: ATSus_1_2G21910

6. L-Cysteine:2-oxoglutarate aminotransferase (reversible) (R00895_REV_EXP_1), EC 2.6.1.1
   Glutamate + Mercaptopyruvate + 0.0205401 prot_G00542 => alpha-Ketoglutarate, 2-Oxoglutarate + H+, proton + Cysteine  (chloroplast)
   Genes: ATSus_1_2G21910

7. L-Cysteine:2-oxoglutarate aminotransferase (R00895_EXP_2), EC 2.6.1.1
   alpha-Ketoglutarate, 2-Oxoglutarate + H+, proton + Cysteine + 0.0206248 prot_G01072 => Glutamate + Mercaptopyruvate  (chloroplast)
   Genes: ATSus_1_4G39200

8. L-Cysteine:2-oxoglutarate aminotransferase (reversible) (R00895_REV_EXP_2), EC 2.6.1.1
   Glutamate + Mercaptopyruvate + 0.0206248 prot_G01072 => alpha-Ketoglutarate, 2-Oxoglutarate + H+, proton + Cysteine  (chloroplast)
   Genes: ATSus_1_4G39200

9. 3-Phosphoserine:2-oxoglutarate aminotransferase (R04173_EXP_1), EC 2.6.1.52
   alpha-Ketoglutarate, 2-Oxoglutarate + O-Phosphoserine + 0.747607 prot_G00626 => Glutamate + 3-Phosphohydroxypyruvate  (chloroplast)
   Genes: ATSus_1_2G17590

10. 3-Phosphoserine:2-oxoglutarate aminotransferase (reversible) (R04173_REV_EXP_1), EC 2.6.1.52
   Glutamate + 3-Phosphohydroxypyruvate + 0.747607 prot_G00626 => alpha-Ketoglutarate, 2-Oxoglutarate + O-Phosphoserine  (chloroplast)
   Genes: ATSus_1_2G17590

11. 3-Phosphoserine:2-oxoglutarate aminotransferase (R04173_EXP_2), EC 2.6.1.52
   alpha-Ketoglutarate, 2-Oxoglutarate + O-Phosphoserine + 0.757722 prot_G01008 => Glutamate + 3-Phosphohydroxypyruvate  (chloroplast)
   Genes: ATSus_1_4G42930

12. 3-Phosphoserine:2-oxoglutarate aminotransferase (reversible) (R04173_REV_EXP_2), EC 2.6.1.52
   Glutamate + 3-Phosphohydroxypyruvate + 0.757722 prot_G01008 => alpha-Ketoglutarate, 2-Oxoglutarate + O-Phosphoserine  (chloroplast)
   Genes: ATSus_1_4G42930

13. O-phospho-L-serine:hydrogen-sulfide 2-amino-2-carboxyethyltransferase (R07274), EC 2.5.1.47
   H+, proton + O-Phosphoserine + Hydrosulfide + 0.0581953 prot_G00524 => Orthophosphate + Cysteine  (chloroplast)
   Genes: ATSus_1_2G42680

14. CTH synthase (CTHS_h), EC 2.5.1.48
   Cysteine + O-Phosphohomoserine + 0.114146 prot_G00697 => Orthophosphate + Cystathionine  (chloroplast)
   Genes: ATSus_1_3G10130

15. L-serine hydro-lyase (adding homocysteine; L-cystathionine-forming) (reversible) (R01290_REV), EC 4.2.1.22
   H2O, water + Cystathionine + 0.447505 prot_standard => Homocysteine + Serine  (chloroplast)
   Note: Evidence and GPR from Uniprot or BRENDA

16. L-serine hydro-lyase (adding homocysteine; L-cystathionine-forming) (R01290), EC 4.2.1.22
   Homocysteine + Serine + 0.447505 prot_standard => H2O, water + Cystathionine  (chloroplast)
   Note: Evidence and GPR from Uniprot or BRENDA

17. ATP:L-methionine S-adenosyltransferase (R00177), EC 2.5.1.6
   H2O, water + Adenosine 5-triphosphate + L-Methionine + 0.447505 prot_standard => Orthophosphate + Diphosphate, Pyrophosphate + S-Adenosylmethionine  (chloroplast)
   Note: Evidence and GPR from Uniprot or BRENDA

18. S-adenosyl-L-homocysteine hydrolase (R00192), EC 3.13.2.1
   H2O, water + Adenosylhomocysteine + 0.447505 prot_standard => Adenosine + Homocysteine  (chloroplast)
   Note: Evidence and GPR from Uniprot or BRENDA

19. 5-Methyltetrahydropteroyltri-L-glutamate:L-homocysteine S-methyltransferase (R04405), EC 2.1.1.14
   5-Methyltetrahydropteroyltri-L-glutamate + Homocysteine + 35.1491 prot_G01289 => L-Methionine + Tetrahydropteroyltri-L-glutamate  (chloroplast)
   Genes: ATSus_1_5G28400

20. O-succinyl-L-homoserine succinate-lyase (deaminating; 2-oxobutanoate-forming) (R00999), EC 2.5.1.48
   H2O, water + O-Succinyl-L-homoserine + 0.447505 prot_standard => Succinate + 2-Oxobutanoate + Ammonia  (chloroplast)
   Note: Imported from aragem model, gpr from Uniprot

21. O-succinyl-L-homoserine succinate-lyase (adding cysteine) (reversible) (R03260_REV), EC 2.5.1.48
   Succinate + Cystathionine + 0.447505 prot_standard => Cysteine + O-Succinyl-L-homoserine  (chloroplast)
   Note: Imported from aragem model, gpr from Uniprot

22. cysteine racemase (R00903), EC 5.1.1.10
   Cysteine + 0.447505 prot_standard => D-Cysteine  (chloroplast)
   Note: Evidence and GPR from Uniprot or BRENDA

23. D-cysteine sulfide-lyase (deaminating; pyruvate-forming) (R01874), EC 4.4.1.15
   H2O, water + D-Cysteine + 0.447505 prot_standard => Pyruvate + H+, proton + Hydrosulfide + Ammonia  (chloroplast)
   Note: Imported from aragem model, gpr from Uniprot

24. O4-succinyl-L-homoserine:hydrogen sulfide S-(3-amino-3-carboxypropyl)transferase; (R01288), EC 2.5.1.48
   H+, proton + O-Succinyl-L-homoserine + Hydrosulfide + 0.447505 prot_standard => Succinate + Homocysteine  (chloroplast)
   Note: Imported from aragem model, gpr from Uniprot

25. 3-Phospho-D-glycerate:NAD+ 2-oxidoreductase (reversible) (R01513_REV_EXP_1), EC 1.1.1.95
   Nicotinamide adenine dinucleotide - reduced + H+, proton + 3-Phosphohydroxypyruvate + 0.0062241 prot_G00356 => 3-Phosphoglycerate + Nicotinamide adenine dinucleotide  (chloroplast)
   Genes: ATSus_1_1G26470

26. 3-Phospho-D-glycerate:NAD+ 2-oxidoreductase (R01513_EXP_1), EC 1.1.1.95
   3-Phosphoglycerate + Nicotinamide adenine dinucleotide + 0.103918 prot_G00356 => Nicotinamide adenine dinucleotide - reduced + H+, proton + 3-Phosphohydroxypyruvate  (chloroplast)
   Genes: ATSus_1_1G26470

27. 3-Phospho-D-glycerate:NAD+ 2-oxidoreductase (reversible) (R01513_REV_EXP_2), EC 1.1.1.95
   Nicotinamide adenine dinucleotide - reduced + H+, proton + 3-Phosphohydroxypyruvate + 0.00581336 prot_G00671 => 3-Phosphoglycerate + Nicotinamide adenine dinucleotide  (chloroplast)
   Genes: ATSus_1_3G28650

28. 3-Phospho-D-glycerate:NAD+ 2-oxidoreductase (R01513_EXP_2), EC 1.1.1.95
   3-Phosphoglycerate + Nicotinamide adenine dinucleotide + 0.0970602 prot_G00671 => Nicotinamide adenine dinucleotide - reduced + H+, proton + 3-Phosphohydroxypyruvate  (chloroplast)
   Genes: ATSus_1_3G28650

29. 3-Phospho-D-glycerate:NAD+ 2-oxidoreductase (reversible) (R01513_REV_EXP_3), EC 1.1.1.95
   Nicotinamide adenine dinucleotide - reduced + H+, proton + 3-Phosphohydroxypyruvate + 0.00591697 prot_G01007 => 3-Phosphoglycerate + Nicotinamide adenine dinucleotide  (chloroplast)
   Genes: ATSus_1_4G41530

30. 3-Phospho-D-glycerate:NAD+ 2-oxidoreductase (R01513_EXP_3), EC 1.1.1.95
   3-Phosphoglycerate + Nicotinamide adenine dinucleotide + 0.0987901 prot_G01007 => Nicotinamide adenine dinucleotide - reduced + H+, proton + 3-Phosphohydroxypyruvate  (chloroplast)
   Genes: ATSus_1_4G41530

31. L-Homoserine:NAD+ oxidoreductase (reversible) (R01773_REV_EXP_2), EC 1.1.1.3
   Nicotinamide adenine dinucleotide - reduced + H+, proton + Aspartate 4-semialdehyde + 0.157261 prot_G01100 => Homoserine + Nicotinamide adenine dinucleotide  (chloroplast)
   Genes: ATSus_1_4G26870

32. L-Homoserine:NAD+ oxidoreductase (R01773_EXP_1), EC 1.1.1.3
   Homoserine + Nicotinamide adenine dinucleotide + 0.155842 prot_G00116 => Nicotinamide adenine dinucleotide - reduced + H+, proton + Aspartate 4-semialdehyde  (chloroplast)
   Genes: ATSus_1_1G37910

33. L-homoserine:NADP+ oxidoreductase (reversible) (R01775_REV_EXP_1), EC 1.1.1.3
   Nicotinamide adenine dinucleotide phosphate - reduced + H+, proton + Aspartate 4-semialdehyde + 0.155842 prot_G00116 => Nicotinamide adenine dinucleotide phosphate + Homoserine  (chloroplast)
   Genes: ATSus_1_1G37910

34. L-Homoserine:NAD+ oxidoreductase (R01773_EXP_2), EC 1.1.1.3
   Homoserine + Nicotinamide adenine dinucleotide + 0.157261 prot_G01100 => Nicotinamide adenine dinucleotide - reduced + H+, proton + Aspartate 4-semialdehyde  (chloroplast)
   Genes: ATSus_1_4G26870

35. L-homoserine:NADP+ oxidoreductase (reversible) (R01775_REV_EXP_2), EC 1.1.1.3
   Nicotinamide adenine dinucleotide phosphate - reduced + H+, proton + Aspartate 4-semialdehyde + 0.157261 prot_G01100 => Nicotinamide adenine dinucleotide phosphate + Homoserine  (chloroplast)
   Genes: ATSus_1_4G26870

36. L-homoserine:NADP+ oxidoreductase (R01775_EXP_1), EC 1.1.1.3
   Nicotinamide adenine dinucleotide phosphate + Homoserine + 0.155842 prot_G00116 => Nicotinamide adenine dinucleotide phosphate - reduced + H+, proton + Aspartate 4-semialdehyde  (chloroplast)
   Genes: ATSus_1_1G37910

37. succinyl-CoA:L-homoserine O-succinyltransferase (R01777), EC 2.3.1.46
   H+, proton + Succinyl-CoA + Homoserine + 0.447505 prot_standard => O-Succinyl-L-homoserine + Coenzyme A  (chloroplast)

38. succinyl-CoA:L-homoserine O-succinyltransferase (reversible) (R01777_REV), EC 2.3.1.46
   O-Succinyl-L-homoserine + Coenzyme A + 0.447505 prot_standard => H+, proton + Succinyl-CoA + Homoserine  (chloroplast)

39. L-homoserine:NADP+ oxidoreductase (R01775_EXP_2), EC 1.1.1.3
   Nicotinamide adenine dinucleotide phosphate + Homoserine + 0.157261 prot_G01100 => Nicotinamide adenine dinucleotide phosphate - reduced + H+, proton + Aspartate 4-semialdehyde  (chloroplast)
   Genes: ATSus_1_4G26870

40. L-Aspartate-4-semialdehyde:NADP+ oxidoreductase (phosphorylating) (R02291), EC 1.2.1.11
   Nicotinamide adenine dinucleotide phosphate + Orthophosphate + Aspartate 4-semialdehyde + 0.447505 prot_standard => Nicotinamide adenine dinucleotide phosphate - reduced + H+, proton + Aspartyl-4-phosphate  (chloroplast)

41. O-succinyl-L-homoserine succinate-lyase (adding cysteine) (R03260), EC 2.5.1.48
   Cysteine + O-Succinyl-L-homoserine + 0.447505 prot_standard => Succinate + Cystathionine  (chloroplast)
   Note: Imported from aragem model, gpr from Uniprot

42. O3-acetyl-L-serine:hydrogen-sulfide 2-amino-2-carboxyethyltransferase; (R00897), EC 2.5.1.47
   O-Acetyl-L-serine + Hydrosulfide + 0.0413889 prot_G00524 => Acetate + Cysteine  (chloroplast)
   Genes: ATSus_1_2G42680

43. L-serine hydro-lyase (R00590), EC 4.3.1.17
   Serine + 0.447505 prot_standard => H2O, water + Dehydroalanine  (chloroplast)
   Note: Evidence and GPR from Uniprot or BRENDA

44. 3-mercaptopyruvate:sulfide sulfurtransferase (R03105), EC 2.8.1.2
   Thioredoxin + Mercaptopyruvate + 0.447505 prot_standard => Pyruvate + 2 H+, proton + Thioredoxin disulfide + Hydrosulfide  (chloroplast)
   Note: Evidence and GPR from Uniprot or BRENDA

45. ATP:L-aspartate 4-phosphotransferase (R00480_EXP_2), EC 2.7.2.4
   Adenosine 5-triphosphate + Aspartate + 42.631 prot_G00938 => Adenosine 5-diphosphate + Aspartyl-4-phosphate  (chloroplast)
   Genes: ATSus_1_3G11080

46. ATP:L-aspartate 4-phosphotransferase (R00480_EXP_3), EC 2.7.2.4
   Adenosine 5-triphosphate + Aspartate + 69.8065 prot_G01100 => Adenosine 5-diphosphate + Aspartyl-4-phosphate  (chloroplast)
   Genes: ATSus_1_4G26870

47. ATP:L-aspartate 4-phosphotransferase (R00480_EXP_4), EC 2.7.2.4
   Adenosine 5-triphosphate + Aspartate + 43.375 prot_G01342 => Adenosine 5-diphosphate + Aspartyl-4-phosphate  (chloroplast)
   Genes: ATSus_1_5G21060

48. O-acetyl-L-serine:thiosulfate 2-amino-2-carboxyethyltransferase (R03132), EC 2.5.1.144
   Thiosulfate + O-Acetyl-L-serine + 1.8657 prot_O22682 => Acetate + H+, proton + S-Sulfo-L-cysteine  (chloroplast)
   Genes: At3g03630
   Note: Imported from aragem model, gpr from Uniprot